# Biosynthesis of secondary metabolites - Ralstonia solanacearum Po82 (part 2 of 3)
KEGG pathway rsn01110
Organism: Ralstonia solanacearum Po82 (Prokaryotes > Bacteria > Betaproteobacteria > Ralstonia)
Genes are placed on KEGG's reference pathway by orthology. The organism may not use every step.

Lysine biosynthesis, DAP aminotransferase pathway, aspartate => lysine (module M00527, partly present)
(1) L-Aspartate <=> 4-Phospho-L-aspartate. Reaction R00480 (lysC), as in step 1 of module M00018.
(2) 4-Phospho-L-aspartate <=> L-Aspartate 4-semialdehyde. Reaction R02291 (asd), as in step 2 of module M00018.
(3) L-Aspartate 4-semialdehyde <=> (2S,4S)-4-Hydroxy-2,3,4,5-tetrahydrodipicolinate. L-Aspartate 4-semialdehyde + Pyruvate <=> (2S,4S)-4-Hydroxy-2,3,4,5-tetrahydrodipicolinate + H2O (R10147, EC 4.3.3.7). Catalysed by 4-hydroxy-tetrahydrodipicolinate synthase: dapA (RSPO_c00952), RSPO_c02227, dapA (RSPO_m00766).
(4) (2S,4S)-4-Hydroxy-2,3,4,5-tetrahydrodipicolinate <=> 2,3,4,5-Tetrahydrodipicolinate. 2,3,4,5-Tetrahydrodipicolinate + NAD+ + H2O <=> (2S,4S)-4-Hydroxy-2,3,4,5-tetrahydrodipicolinate + NADH + H+ (R04198, EC 1.17.1.8). Catalysed by 4-hydroxy-tetrahydrodipicolinate reductase: dapB (RSPO_c00755). Alternatively: 2,3,4,5-Tetrahydrodipicolinate + NADP+ + H2O <=> (2S,4S)-4-Hydroxy-2,3,4,5-tetrahydrodipicolinate + NADPH + H+ (R04199, EC 1.17.1.8). Catalysed by 4-hydroxy-tetrahydrodipicolinate reductase: dapB.
(5) 2,3,4,5-Tetrahydrodipicolinate <=> LL-2,6-Diaminoheptanedioate. Reaction R07613. No gene is listed for this step.
(6) LL-2,6-Diaminoheptanedioate <=> meso-2,6-Diaminoheptanedioate (R02735, EC 5.1.1.7). Catalysed by diaminopimelate epimerase: dapF (RSPO_c03227).
(7) meso-2,6-Diaminoheptanedioate <=> L-Lysine. meso-2,6-Diaminoheptanedioate <=> L-Lysine + CO2 (R00451, EC 4.1.1.20). Catalysed by diaminopimelate decarboxylase: lysA (RSPO_c00518).

Staphyloferrin B biosynthesis, L-serine => staphyloferrin B (module M00875, partly present)
(1) L-Serine <=> O-Phospho-L-serine. Reaction R12344. No gene is listed for this step.
(2) O-Phospho-L-serine <=> N-[(2S)-2-Amino-2-carboxyethyl]-L-glutamate. O-Phospho-L-serine + L-Glutamate <=> N-[(2S)-2-Amino-2-carboxyethyl]-L-glutamate + Orthophosphate (R11705, EC 2.5.1.140). Catalysed by N-(2-amino-2-carboxyethyl)-L-glutamate synthase: cysM (RSPO_m01411).
(3) N-[(2S)-2-Amino-2-carboxyethyl]-L-glutamate <=> L-2,3-Diaminopropanoate. N-[(2S)-2-Amino-2-carboxyethyl]-L-glutamate + NAD+ + H2O <=> 2-Oxoglutarate + L-2,3-Diaminopropanoate + NADH + H+ (R11655, EC 1.5.1.51). Catalysed by N-[(2S)-2-amino-2-carboxyethyl]-L-glutamate dehydrogenase: RSPO_m01410.
(4) L-2,3-Diaminopropanoate + Citrate <=> 2-[(L-Alanin-3-ylcarbamoyl)methyl]-2-hydroxybutanedioate. ATP + L-2,3-Diaminopropanoate + Citrate <=> AMP + Diphosphate + 2-[(L-Alanin-3-ylcarbamoyl)methyl]-2-hydroxybutanedioate (R12308, EC 6.3.2.54). Catalysed by L-2,3-diaminopropanoate---citrate ligase: RSPO_m01407.
(5) 2-[(L-Alanin-3-ylcarbamoyl)methyl]-2-hydroxybutanedioate <=> 2-[(2-Aminoethylcarbamoyl)methyl]-2-hydroxybutanedioate. 2-[(L-Alanin-3-ylcarbamoyl)methyl]-2-hydroxybutanedioate <=> 2-[(2-Aminoethylcarbamoyl)methyl]-2-hydroxybutanedioate + CO2 (R12309, EC 4.1.1.117). Catalysed by 2-[(L-alanin-3-ylcarbamoyl)methyl]-2-hydroxybutanedioate decarboxylase: RSPO_m01404.
(6) 2-[(2-Aminoethylcarbamoyl)methyl]-2-hydroxybutanedioate <=> 2-[(L-Alanin-3-ylcarbamoyl)methyl]-3-(2-aminoethylcarbamoyl)-2-hydroxypropanoate. ATP + 2-[(2-Aminoethylcarbamoyl)methyl]-2-hydroxybutanedioate + L-2,3-Diaminopropanoate <=> AMP + Diphosphate + 2-[(L-Alanin-3-ylcarbamoyl)methyl]-3-(2-aminoethylcarbamoyl)-2-hydroxypropanoate (R12311, EC 6.3.2.55). Catalysed by 2-[(L-alanin-3-ylcarbamoyl)methyl]-3-(2-aminoethylcarbamoyl)-2-hydroxypropanoate/diaminobutyryl-citryl-ethanolamine synthase: rhbC (RSPO_m01406).
(7) 2-[(L-Alanin-3-ylcarbamoyl)methyl]-3-(2-aminoethylcarbamoyl)-2-hydroxypropanoate <=> Staphyloferrin B. ATP + 2-[(L-Alanin-3-ylcarbamoyl)methyl]-3-(2-aminoethylcarbamoyl)-2-hydroxypropanoate + 2-Oxoglutarate <=> AMP + Diphosphate + Staphyloferrin B (R12312, EC 6.3.2.56). Catalysed by staphyloferrin B/achromobactin synthase: RSPO_m01409.

Trehalose biosynthesis, D-glucose-1P => trehalose (module M00565, partly present)
(1) D-Glucose 1-phosphate <=> ADP-glucose. Reaction R00948. No gene is listed for this step.
(2) ADP-glucose <=> Amylose. ADP-glucose + Amylose <=> ADP + Amylose (R02421, EC 2.4.1.21). Catalysed by starch synthase: glgA (RSPO_m00240).
(3) Amylose <=> Starch. Reaction R02110. No gene is listed for this step.
(4) Starch <=> Maltodextrin. Starch + n H2O <=> (n+1) Maltodextrin (R11261, EC 3.2.1.68). Catalysed by isoamylase: glgX (RSPO_m00235).
(5) Maltodextrin <=> 1-alpha-D-[(1->4)-alpha-D-Glucosyl](n-1)-alpha-D-glucopyranoside (R01824, EC 5.4.99.15). Catalysed by (1->4)-alpha-D-glucan 1-alpha-D-glucosylmutase: treY (RSPO_m00232).
(6) 1-alpha-D-[(1->4)-alpha-D-Glucosyl](n-1)-alpha-D-glucopyranoside <=> alpha,alpha-Trehalose. 1-alpha-D-[(1->4)-alpha-D-Glucosyl](n-1)-alpha-D-glucopyranoside + H2O <=> alpha,alpha-Trehalose + Maltodextrin (R11256, EC 3.2.1.141). Catalysed by maltooligosyltrehalose trehalohydrolase: treZ (RSPO_m00234).

Ornithine-ammonia cycle (module M00978, partly present)
(1) Ammonia <=> L-Glutamine. Reaction R00253. No gene is listed for this step.
(2) L-Glutamine <=> Carbamoyl phosphate. 2 ATP + L-Glutamine + HCO3- + H2O <=> 2 ADP + Orthophosphate + L-Glutamate + Carbamoyl phosphate (R00575, EC 6.3.5.5). Catalysed by carbamoyl-phosphate synthase large subunit: carB (RSPO_c01570); carbamoyl-phosphate synthase small subunit: carA (RSPO_c01568).
(3) Carbamoyl phosphate <=> L-Citrulline. Carbamoyl phosphate + L-Ornithine <=> Orthophosphate + L-Citrulline (R01398, EC 2.1.3.3). Catalysed by ornithine carbamoyltransferase: argF (RSPO_c00898).
(4) L-Citrulline <=> N-(L-Arginino)succinate. ATP + L-Citrulline + L-Aspartate <=> AMP + Diphosphate + N-(L-Arginino)succinate (R01954, EC 6.3.4.5). Catalysed by argininosuccinate synthase: argG (RSPO_c00899).
(5) N-(L-Arginino)succinate <=> L-Arginine. N-(L-Arginino)succinate <=> Fumarate + L-Arginine (R01086, EC 4.3.2.1). Catalysed by argininosuccinate lyase: argH (RSPO_c01091).
(6) L-Arginine <=> CO2 + Ammonia. Reaction R13308. No gene is listed for this step.

C10-C20 isoprenoid biosynthesis, bacteria (module M00364, partly present)
(1) Dimethylallyl diphosphate + Isopentenyl diphosphate <=> Geranyl diphosphate. Dimethylallyl diphosphate + Isopentenyl diphosphate <=> Diphosphate + Geranyl diphosphate (R01658, EC 2.5.1.1). Catalysed by farnesyl diphosphate synthase: ispA (RSPO_c01208).
(2) Geranyl diphosphate + Isopentenyl diphosphate <=> trans,trans-Farnesyl diphosphate. Geranyl diphosphate + Isopentenyl diphosphate <=> Diphosphate + trans,trans-Farnesyl diphosphate (R02003, EC 2.5.1.10). Catalysed by farnesyl diphosphate synthase: ispA.
(3) trans,trans-Farnesyl diphosphate + Isopentenyl diphosphate <=> Geranylgeranyl diphosphate. Reaction R02061. No gene is listed for this step.

Further reactions
- 3-Oxo-OPC8-CoA <=> OPC6-CoA. OPC6-CoA + Acetyl-CoA <=> CoA + 3-Oxo-OPC8-CoA (R07891, EC 2.3.1.16). Catalysed by acetyl-CoA acyltransferase: RSPO_c02919.
- 3-Oxo-OPC6-CoA <=> OPC4-CoA. OPC4-CoA + Acetyl-CoA <=> CoA + 3-Oxo-OPC6-CoA (R07895, EC 2.3.1.16). Catalysed by acetyl-CoA acyltransferase: RSPO_c02919.
- 3-Oxo-OPC4-CoA <=> (+)-7-Isojasmonic acid CoA. (+)-7-Isojasmonic acid CoA + Acetyl-CoA <=> CoA + 3-Oxo-OPC4-CoA (R07899, EC 2.3.1.16). Catalysed by acetyl-CoA acyltransferase: RSPO_c02919.
- Geranylgeranyl diphosphate <=> Prephytoene diphosphate. 2 Geranylgeranyl diphosphate <=> Diphosphate + Prephytoene diphosphate (R02065, EC 2.5.1.32). Catalysed by 15-cis-phytoene synthase: crtB (RSPO_c01736).
- Prephytoene diphosphate <=> 15-cis-Phytoene. Prephytoene diphosphate <=> Diphosphate + 15-cis-Phytoene (R04218, EC 2.5.1.32). Catalysed by 15-cis-phytoene synthase: crtB.
- Acetyl-CoA <=> Acetoacetyl-CoA. 2 Acetyl-CoA <=> CoA + Acetoacetyl-CoA (R00238, EC 2.3.1.16, 2.3.1.9). Catalysed by acetyl-CoA C-acetyltransferase: phaA (RSPO_c01713), RSPO_c01719, fadA (RSPO_c01797), atoB (RSPO_c03130); acetyl-CoA acyltransferase: RSPO_c02919.
- trans-Anhydromevalonate 5-phosphate <=> Isopentenyl phosphate. trans-Anhydromevalonate 5-phosphate <=> Isopentenyl phosphate + CO2 (R12895, EC 4.1.1.126). Catalysed by flavin prenyltransferase: ubiX.
- 5-Methylphenazine-1-carboxylate <=> Pyocyanine. 5-Methylphenazine-1-carboxylate + NADH + Oxygen <=> Pyocyanine + NAD+ + CO2 + H2O (R11346, EC 1.14.13.218). Catalysed by 5-methylphenazine-1-carboxylate 1-monooxygenase: RSPO_c02774.
- 2-Phosphoglycolate <=> Glycolate. 2-Phosphoglycolate + H2O <=> Glycolate + Orthophosphate (R01334, EC 3.1.3.18). Catalysed by phosphoglycolate phosphatase: gph (RSPO_c00628), RSPO_c02325, gph (RSPO_m00320).
- Glycolate + Oxygen <=> Glyoxylate + Hydrogen peroxide (R00475, EC 1.1.3.15). Catalysed by glycolate dehydrogenase FAD-linked subunit: glcD (RSPO_c00834); glycolate dehydrogenase FAD-binding subunit: glcE (RSPO_c00832); glycolate dehydrogenase iron-sulfur subunit: glcF (RSPO_c00831).
- Hydrogen peroxide <=> Oxygen. 2 Hydrogen peroxide <=> Oxygen + 2 H2O (R00009, EC 1.11.1.6). Catalysed by catalase: katE (RSPO_m01570).
- Glyoxylate + L-Glutamate <=> 2-Oxoglutarate + Glycine. Glycine + 2-Oxoglutarate <=> Glyoxylate + L-Glutamate (R00372, EC 2.6.1.-). Catalysed by 2-aminoadipate transaminase: RSPO_c02386, RSPO_c03171.
- Glycine <=> L-Serine. 5,10-Methylenetetrahydrofolate + Glycine + H2O <=> Tetrahydrofolate + L-Serine (R00945, EC 2.1.2.1). Catalysed by glycine hydroxymethyltransferase: glyA1 (RSPO_c02635).
- Hydroxypyruvate <=> D-Glycerate. D-Glycerate + NAD+ <=> Hydroxypyruvate + NADH + H+ (R01388, EC 1.1.1.81). Catalysed by glyoxylate/hydroxypyruvate/2-ketogluconate reductase: gyaR (RSPO_c02334); glyoxylate/hydroxypyruvate reductase: RSPO_c03146, RSPO_m01323.
- Hydroxypyruvate <=> D-Glycerate. D-Glycerate + NADP+ <=> Hydroxypyruvate + NADPH + H+ (R01392, EC 1.1.1.79, 1.1.1.81). Catalysed by glyoxylate/hydroxypyruvate/2-ketogluconate reductase: gyaR; glyoxylate/hydroxypyruvate reductase: RSPO_c03146, RSPO_m01323.
- Glycine <=> Ammonia. Glycine + Tetrahydrofolate + NAD+ <=> 5,10-Methylenetetrahydrofolate + Ammonia + CO2 + NADH + H+ (R01221, EC 1.4.1.27). Catalysed by glycine cleavage system P protein (glycine dehydrogenase): gcvP (RSPO_c00160); dihydrolipoyl dehydrogenase: pdhL (RSPO_c01679), lpdA (RSPO_c02090); glycine cleavage system T protein (aminomethyltransferase): gcvT (RSPO_c00162); glycine cleavage system H protein: gcvH (RSPO_c00161).
- (S)-3-Acetyloctanal <=> 2-Methyl-3-n-amyl-dihydropyrrole. (S)-3-Acetyloctanal + Amino acid <=> 2-Methyl-3-n-amyl-dihydropyrrole + 2-Oxo acid (R11672, EC 2.6.1.-). Catalysed by 3-acetyloctanal aminotransferase: rocD (RSPO_m00759).
- Demethylmenaquinol <=> Menaquinol. Demethylmenaquinol + S-Adenosyl-L-methionine <=> Menaquinol + S-Adenosyl-L-homocysteine (R09736, EC 2.1.1.163). Catalysed by demethylmenaquinone methyltransferase / 2-methoxy-6-polyprenyl-1,4-benzoquinol methylase: ubiE.
- D-Mannose 6-phosphate <=> D-Mannose 1-phosphate (R01818, EC 5.4.2.8). Catalysed by phosphomannomutase / phosphoglucomutase: cpsG (RSPO_c02678).
- Isopenicillin N <=> Penicillin N (R04147, EC 5.1.1.17). Catalysed by isopenicillin-N epimerase: cefD (RSPO_c00320).
- Uroporphyrinogen III <=> Precorrin 2. 2 S-Adenosyl-L-methionine + Uroporphyrinogen III <=> 2 S-Adenosyl-L-homocysteine + Precorrin 2 (R03194, EC 2.1.1.107). Catalysed by uroporphyrin-III C-methyltransferase: cysG (RSPO_c01031); uroporphyrinogen III methyltransferase / synthase: hemX.
- Anthranilate <=> Anthraniloyl-CoA. ATP + Anthranilate + CoA <=> AMP + Diphosphate + Anthraniloyl-CoA (R00982, EC 6.2.1.32). Catalysed by 2-aminobenzoate-CoA ligase: fadD2 (RSPO_m00053).
- Anthraniloyl-CoA <=> 2-Methylquinolin-4-ol. Anthraniloyl-CoA + 2 Malonyl-CoA <=> 2-Methylquinolin-4-ol + 3 CO2 + 3 CoA (R12049, EC 2.3.1.-). Catalysed by acyl carrier protein: acpP (RSPO_c02313), RSPO_c02964.
- Indoleglycerol phosphate <=> Indole. Indoleglycerol phosphate <=> Indole + D-Glyceraldehyde 3-phosphate (R02340, EC 4.2.1.20). Catalysed by tryptophan synthase alpha chain: trpA; tryptophan synthase beta chain: trpB.
- L-Methionine <=> S-Adenosyl-L-methionine. Orthophosphate + Diphosphate + S-Adenosyl-L-methionine <=> ATP + L-Methionine + H2O (R00177, EC 2.5.1.6). Catalysed by S-adenosylmethionine synthetase: metK (RSPO_c03230).
- L-4-Hydroxyphenylglycine + L-Arginine + L-Serine <=> Nocardicin G. 5 ATP + 3 L-4-Hydroxyphenylglycine + L-Arginine + L-Serine + H2O <=> 5 AMP + 5 Diphosphate + Nocardicin G + L-4-Hydroxyphenylglycyl-L-arginine (R10880). Catalysed by MbtH protein: RSPO_m00163.
- Prephenate <=> L-Arogenate. Oxaloacetate + L-Arogenate <=> L-Aspartate + Prephenate (R01731, EC 2.6.1.57). Catalysed by aromatic-amino-acid transaminase: tyrB.
- L-Arogenate <=> L-Phenylalanine. L-Arogenate <=> L-Phenylalanine + H2O + CO2 (R00691, EC 4.2.1.51, 4.2.1.91). Catalysed by cyclohexadienyl dehydratase: pheC; chorismate mutase / prephenate dehydratase: pheA.
- 3-Dehydroshikimate <=> 3,4-Dihydroxybenzoate. 3-Dehydroshikimate <=> 3,4-Dihydroxybenzoate + H2O (R01627, EC 4.2.1.118). Catalysed by 3-dehydroshikimate dehydratase: hpd (RSPO_m00663).
- Cadaverine => N-Hydroxycadaverine. Cadaverine + FADH2 + Oxygen <=> N-Hydroxycadaverine + FAD + H2O (R13598, EC 1.14.13.-). Catalysed by putrescine/cadaverine/1,3-diaminopropane N-hydroxylase: iucD (RSPO_m01615).
- L-Glutamate + L-Cysteine => gamma-L-Glutamyl-L-cysteine. ATP + L-Glutamate + L-Cysteine <=> ADP + Orthophosphate + gamma-L-Glutamyl-L-cysteine (R00894, EC 6.3.2.2). Catalysed by glutamate---cysteine ligase: RSPO_c03060.
- L-Histidine => Hercynine. L-Histidine + 3 S-Adenosyl-L-methionine + H+ <=> Hercynine + 3 S-Adenosyl-L-homocysteine (R01169, EC 2.1.1.44). Catalysed by L-histidine Nalpha-methyltransferase: RSPO_c02406.
- trans,trans-Farnesyl diphosphate <=> di-trans,poly-cis-Undecaprenyl diphosphate. trans,trans-Farnesyl diphosphate + 8 Isopentenyl diphosphate <=> di-trans,poly-cis-Undecaprenyl diphosphate + 8 Diphosphate (R06447, EC 2.5.1.31). Catalysed by undecaprenyl diphosphate synthase: uppS (RSPO_c01945).
- trans,trans-Farnesyl diphosphate <=> all-trans-Octaprenyl diphosphate. trans,trans-Farnesyl diphosphate + 5 Isopentenyl diphosphate <=> all-trans-Octaprenyl diphosphate + 5 Diphosphate (R09248, EC 2.5.1.90). Catalysed by octaprenyl-diphosphate synthase: ispB (RSPO_c00685).
- S-Farnesyl protein <=> Protein C-terminal S-farnesyl-L-cysteine. S-Farnesyl protein + H2O <=> Protein C-terminal S-farnesyl-L-cysteine + Peptide (R09845, EC 3.4.24.84). Catalysed by STE24 endopeptidase: RSPO_c02416.
- Acyl-carrier protein + Malonyl-CoA <=> Malonyl-[acyl-carrier protein]. Malonyl-CoA + Acyl-carrier protein <=> CoA + Malonyl-[acyl-carrier protein] (R01626, EC 2.3.1.39). Catalysed by [acyl-carrier-protein] S-malonyltransferase: fabD (RSPO_c02315).
- Acetyl-CoA <=> Malonyl-CoA. ATP + Acetyl-CoA + HCO3- <=> ADP + Orthophosphate + Malonyl-CoA (R00742, EC 6.4.1.2). Catalysed by acetyl-CoA carboxylase, biotin carboxylase subunit: accC (RSPO_c00721); acetyl-CoA carboxylase carboxyl transferase subunit alpha: accA (RSPO_c02202); acetyl-CoA carboxylase carboxyl transferase subunit beta: accD (RSPO_c01460); acetyl-CoA carboxylase biotin carboxyl carrier protein: accB (RSPO_c00722).
- Acetaldehyde <=> Acetate. Acetaldehyde + NAD+ + H2O <=> Acetate + NADH + H+ (R00710, EC 1.2.1.3). Catalysed by aldehyde dehydrogenase (NAD+): gabD (RSPO_c01105), betB (RSPO_c01897), betB (RSPO_m01321).
- Acetate <=> Acetyl-CoA. ATP + Acetate + CoA <=> AMP + Diphosphate + Acetyl-CoA (R00235, EC 6.2.1.1). Catalysed by acetyl-CoA synthetase: acsA (RSPO_c01487), RSPO_m00730, acsA (RSPO_m00993).
- Propanoyl-CoA + Acetyl-CoA <=> 2-Methylacetoacetyl-CoA. Propanoyl-CoA + Acetyl-CoA <=> CoA + 2-Methylacetoacetyl-CoA (R00927, EC 2.3.1.16). Catalysed by acetyl-CoA acyltransferase: RSPO_c02919.
- Acetaldehyde <=> Acetate. Acetaldehyde + NADP+ + H2O <=> Acetate + NADPH + H+ (R00711, EC 1.2.1.-). Catalysed by aldehyde dehydrogenase: aldA (RSPO_c00353).
- Malonyl-CoA <=> Dodecanoyl-[acyl-carrier protein]. Malonyl-CoA + Acetyl-CoA <=> Dodecanoyl-[acyl-carrier protein] (R11671). Catalysed by 3-oxoacyl-[acyl-carrier protein] reductase: RSPO_c01247, fabG1 (RSPO_c02314), RSPO_c02850, RSPO_c02963, RSPO_m01519; enoyl-[acyl-carrier protein] reductase I: fabI (RSPO_c02199), fabI (RSPO_m01227); [acyl-carrier-protein] S-malonyltransferase: fabD.
- 4-Hydroxybenzoyl-CoA <=> 4-Hydroxybenzoate. 4-Hydroxybenzoyl-CoA + H2O <=> 4-Hydroxybenzoate + CoA (R01301, EC 3.1.2.23). Catalysed by 4-hydroxybenzoyl-CoA thioesterase: ybgC (RSPO_m00054).
- L-Aspartate <=> Oxaloacetate. L-Aspartate + 2-Oxoglutarate <=> Oxaloacetate + L-Glutamate (R00355, EC 2.6.1.1). Catalysed by aspartate aminotransferase: aatA1.
- Pyruvate <=> Phosphoenolpyruvate. ATP + Pyruvate + H2O <=> AMP + Phosphoenolpyruvate + Orthophosphate (R00199, EC 2.7.9.2). Catalysed by pyruvate, water dikinase: ppsA (RSPO_c01928).
- Pyruvate <=> Phosphoenolpyruvate. ATP + Pyruvate <=> ADP + Phosphoenolpyruvate (R00200, EC 2.7.1.40). Catalysed by pyruvate kinase: ttuE (RSPO_c00175), pykA1 (RSPO_c02791), pykA2 (RSPO_m00566).
- Pyruvate <=> Acetyl-CoA. Pyruvate + CoA + NAD+ <=> Acetyl-CoA + CO2 + NADH + H+ (R00209, EC 1.2.1.104). Catalysed by pyruvate dehydrogenase E1 component: aceE (RSPO_c01676); dihydrolipoyl dehydrogenase: pdhL, lpdA; pyruvate dehydrogenase E2 component (dihydrolipoyllysine-residue acetyltransferase): aceF (RSPO_c01677).
- Oxaloacetate <=> Phosphoenolpyruvate. GTP + Oxaloacetate <=> GDP + Phosphoenolpyruvate + CO2 (R00431, EC 4.1.1.32). Catalysed by phosphoenolpyruvate carboxykinase (GTP): pckG (RSPO_c03347).
- Oxaloacetate <=> Phosphoenolpyruvate. ITP + Oxaloacetate <=> IDP + Phosphoenolpyruvate + CO2 (R00726, EC 4.1.1.32). Catalysed by phosphoenolpyruvate carboxykinase (GTP): pckG.
- 4-Coumarate <=> 4-Hydroxystyrene. 4-Coumarate <=> 4-Hydroxystyrene + CO2 (R02952, EC 4.1.1.102). Catalysed by flavin prenyltransferase: ubiX.
- Feruloyl-CoA <=> 4-Hydroxy-3-methoxyphenyl-beta-hydroxypropanoyl-CoA. Feruloyl-CoA + H2O <=> 4-Hydroxy-3-methoxyphenyl-beta-hydroxypropanoyl-CoA (R05772, EC 4.1.2.61). Catalysed by feruloyl-CoA hydratase/lyase: fca (RSPO_m00213).
- 4-Hydroxy-3-methoxyphenyl-beta-hydroxypropanoyl-CoA <=> 4-Hydroxy-3-methoxy-benzaldehyde. 4-Hydroxy-3-methoxyphenyl-beta-hydroxypropanoyl-CoA <=> 4-Hydroxy-3-methoxy-benzaldehyde + Acetyl-CoA (R05773, EC 4.1.2.61). Catalysed by feruloyl-CoA hydratase/lyase: fca.
- Sinapyl alcohol <=> Syringyl lignin (R03919, EC 1.11.1.21). Catalysed by catalase-peroxidase: katG (RSPO_c02591).
- Dopamine <=> 3,4-Dihydroxyphenylacetaldehyde. Dopamine + H2O + Oxygen <=> 3,4-Dihydroxyphenylacetaldehyde + Ammonia + Hydrogen peroxide (R04300, EC 1.4.3.21). Catalysed by primary-amine oxidase: tynA (RSPO_m00628).
- L-Tyrosine <=> 3,4-Dihydroxy-L-phenylalanine. L-Tyrosine + Oxygen <=> 3,4-Dihydroxy-L-phenylalanine + H2O (R00731, EC 1.14.18.1). Catalysed by tyrosinase: mel (RSPO_c01550), RSPO_c03068.
- L-Tyrosine <=> 3-(4-Hydroxyphenyl)pyruvate. L-Tyrosine + 2-Oxoglutarate <=> 3-(4-Hydroxyphenyl)pyruvate + L-Glutamate (R00734, EC 2.6.1.1, 2.6.1.57, 2.6.1.9). Catalysed by aspartate aminotransferase: aatA1; histidinol-phosphate aminotransferase: hisC1, hisC2; aromatic-amino-acid transaminase: tyrB.
- Tyramine <=> Dopamine. Tyramine + Oxygen + NADH + H+ <=> Dopamine + NAD+ + H2O (R02383, EC 1.14.18.1). Catalysed by tyrosinase: mel, RSPO_c03068.
- Coniferyl alcohol <=> Guaiacyl lignin (R02596, EC 1.11.1.21). Catalysed by catalase-peroxidase: katG.
- 4-Coumaryl alcohol <=> p-Hydroxyphenyl lignin (R04007, EC 1.11.1.21). Catalysed by catalase-peroxidase: katG.
- Dimethylallyl diphosphate <=> tRNA containing 6-isopentenyladenosine. Dimethylallyl diphosphate + tRNA adenine <=> Diphosphate + tRNA containing 6-isopentenyladenosine (R01122, EC 2.5.1.75). Catalysed by tRNA dimethylallyltransferase: miaA (RSPO_c00887).
- Dimethylallyl diphosphate <=> 1-Hydroxy-2-methyl-2-butenyl 4-diphosphate. Dimethylallyl diphosphate + 2 Oxidized ferredoxin + H2O <=> 1-Hydroxy-2-methyl-2-butenyl 4-diphosphate + 2 Reduced ferredoxin + 2 H+ (R08210, EC 1.17.7.4). Catalysed by 4-hydroxy-3-methylbut-2-en-1-yl diphosphate reductase: ispH.
- Menaquinone <=> Menaquinol. Menaquinone + H+ + NADH <=> Menaquinol + NAD+ (R02964, EC 1.6.5.2). Catalysed by NAD(P)H dehydrogenase (quinone): wrbA (RSPO_c01224), RSPO_c01631, wrbA (RSPO_m00287); NAD(P)H dehydrogenase (quinone): RSPO_m01163.
- Phenazine-1-carboxylate <=> 1-Hydroxyphenazine. Phenazine-1-carboxylate + NADH + Oxygen + H+ <=> 1-Hydroxyphenazine + NAD+ + CO2 + H2O (R11578, EC 1.14.13.218). Catalysed by 5-methylphenazine-1-carboxylate 1-monooxygenase: RSPO_c02774.
- Phylloquinol <=> Phylloquinone. Phylloquinone + NADH + H+ <=> Phylloquinol + NAD+ (R03816, EC 1.6.5.2). Catalysed by NAD(P)H dehydrogenase (quinone): wrbA, RSPO_c01631; NAD(P)H dehydrogenase (quinone): RSPO_m01163.
- L-Valine <=> 3-Methyl-2-oxobutanoic acid. L-Valine + Pyruvate <=> 3-Methyl-2-oxobutanoic acid + L-Alanine (R01215, EC 2.6.1.66). Catalysed by alanine-synthesizing transaminase: aatA (RSPO_c02030).
- 2-Oxoglutarate <=> Succinyl-CoA. 2-Oxoglutarate + CoA + NAD+ <=> Succinyl-CoA + CO2 + NADH + H+ (R08549, EC 1.2.1.105). Catalysed by 2-oxoglutarate dehydrogenase E1 component: odhA (RSPO_c02093); dihydrolipoyl dehydrogenase: pdhL, lpdA; 2-oxoglutarate dehydrogenase E2 component (dihydrolipoamide succinyltransferase): sucB (RSPO_c02091).
- L-Glutamate <=> 2-Oxoglutarate. 2 L-Glutamate + NADP+ <=> L-Glutamine + 2-Oxoglutarate + NADPH + H+ (R00114, EC 1.4.1.13). Catalysed by glutamate synthase (NADPH) large chain: gltB (RSPO_c00535); glutamate synthase (NADPH) small chain: gltD (RSPO_c00536).
- L-Glutamate <=> L-Glutamyl 5-phosphate. ATP + L-Glutamate <=> ADP + L-Glutamyl 5-phosphate (R00239, EC 2.7.2.11). Catalysed by glutamate 5-kinase: proB (RSPO_c00689).
- L-Glutamate <=> N-Acetyl-L-glutamate. Acetyl-CoA + L-Glutamate <=> CoA + N-Acetyl-L-glutamate (R00259, EC 2.3.1.1). Catalysed by amino-acid N-acetyltransferase: argA (RSPO_m00132); glutamate N-acetyltransferase / amino-acid N-acetyltransferase: argJ (RSPO_c00675); amino-acid N-acetyltransferase: argA (RSPO_c02113).
- N-Acetyl-L-glutamate <=> N-Acetyl-L-glutamate 5-phosphate. ATP + N-Acetyl-L-glutamate <=> ADP + N-Acetyl-L-glutamate 5-phosphate (R02649, EC 2.7.2.8). Catalysed by acetylglutamate kinase: argB (RSPO_c03326).
- Uroporphyrinogen I <=> Coproporphyrinogen I. Uroporphyrinogen I <=> Coproporphyrinogen I + 4 CO2 (R04972, EC 4.1.1.37). Catalysed by uroporphyrinogen decarboxylase: hemE.
- Protoporphyrin <=> Magnesium protoporphyrin. ATP + Protoporphyrin + Magnesium cation + H2O <=> ADP + Orthophosphate + Magnesium protoporphyrin + 2 H+ (R03877, EC 6.6.1.1). Catalysed by magnesium chelatase subunit D: chlI (RSPO_m00973).
- Heme <=> Heme O. Heme + H2O + trans,trans-Farnesyl diphosphate <=> Heme O + Diphosphate (R07411, EC 2.5.1.141). Catalysed by heme o synthase: ctaB (RSPO_c03032).
- Heme O <=> Heme A. Heme O + H2O + 2 Acceptor <=> Heme A + 2 Reduced acceptor (R07412, EC 1.17.99.9). Catalysed by heme a synthase: ctaA (RSPO_c03033).
- 3-Phospho-D-glycerate <=> 3-Phospho-D-glyceroyl phosphate. ATP + 3-Phospho-D-glycerate <=> ADP + 3-Phospho-D-glyceroyl phosphate (R01512, EC 2.7.2.3). Catalysed by phosphoglycerate kinase: pgk (RSPO_c02792).
- 3-Phospho-D-glycerate <=> 3-Phosphonooxypyruvate. 3-Phospho-D-glycerate + NAD+ <=> 3-Phosphonooxypyruvate + NADH + H+ (R01513, EC 1.1.1.95). Catalysed by D-3-phosphoglycerate dehydrogenase / 2-oxoglutarate reductase: serA (RSPO_c03349).
- L-Serine <=> Pyruvate. L-Serine <=> Pyruvate + Ammonia (R00220, EC 4.3.1.17, 4.3.1.19). Catalysed by L-serine dehydratase: sdaA (RSPO_c00159); threonine dehydratase: tdcB (RSPO_c02408), ilvA (RSPO_c02947).
- L-Serine <=> O-Phospho-L-serine. O-Phospho-L-serine + H2O <=> L-Serine + Orthophosphate (R00582, EC 3.1.3.3). Catalysed by phosphoserine phosphatase: serB (RSPO_c01723).
- O-Phospho-L-serine <=> 3-Phosphonooxypyruvate. O-Phospho-L-serine + 2-Oxoglutarate <=> 3-Phosphonooxypyruvate + L-Glutamate (R04173, EC 2.6.1.52). Catalysed by phosphoserine aminotransferase: serC (RSPO_c02455).
- L-Cystathionine <=> L-Homocysteine. L-Cystathionine + H2O <=> L-Homocysteine + Ammonia + Pyruvate (R01286, EC 4.4.1.13). Catalysed by cysteine-S-conjugate beta-lyase: metC (RSPO_c01721), metC (RSPO_m00961); cysteine-S-conjugate beta-lyase: RSPO_m01624.
- L-Homocysteine <=> L-Methionine. 5-Methyltetrahydrofolate + L-Homocysteine <=> Tetrahydrofolate + L-Methionine (R00946, EC 2.1.1.13). Catalysed by 5-methyltetrahydrofolate--homocysteine methyltransferase: metHa (RSPO_c03110), RSPO_c03111.
- 2-(2'-Methylthio)ethylmalic acid <=> 3-(2'-Methylthio)ethylmalic acid (R08620, EC 4.2.1.170). Catalysed by 3-isopropylmalate/(R)-2-methylmalate dehydratase large subunit: leuC.
- 2-Oxo-5-methylthiopentanoic acid <=> Homomethionine. 2-Oxo-5-methylthiopentanoic acid + L-Amino acid <=> Homomethionine + 2-Oxo acid (R08622, EC 2.6.1.-). Catalysed by branched-chain amino acid aminotransferase: ilvE, ilvE2.
- L-Homocysteine <=> L-Methionine. 5-Methyltetrahydropteroyltri-L-glutamate + L-Homocysteine <=> Tetrahydropteroyltri-L-glutamate + L-Methionine (R04405, EC 2.1.1.14). Catalysed by 5-methyltetrahydropteroyltriglutamate--homocysteine methyltransferase: metE (RSPO_m01011).
- D-Glycerate <=> 2-Phospho-D-glycerate. D-Glycerate + ATP <=> 2-Phospho-D-glycerate + ADP (R08572, EC 2.7.1.165). Catalysed by glycerate 2-kinase: ttuD (RSPO_c00176), RSPO_c02907, ttuD1 (RSPO_m00570).
- 2-Phospho-D-glycerate <=> Phosphoenolpyruvate. 2-Phospho-D-glycerate <=> Phosphoenolpyruvate + H2O (R00658, EC 4.2.1.11). Catalysed by enolase 1/2/3: eno (RSPO_c02243).
- 2-Phospho-D-glycerate <=> 3-Phospho-D-glycerate (R01518, EC 5.4.2.11). Catalysed by 2,3-bisphosphoglycerate-dependent phosphoglycerate mutase: gpmA (RSPO_c03051); 2,3-bisphosphoglycerate-dependent phosphoglycerate mutase: RSPO_c02892.
- Ammonia <=> L-Glutamine. L-Glutamine + H2O <=> L-Glutamate + Ammonia (R00256, EC 3.5.1.2, 6.3.5.5). Catalysed by glutaminase: glsA (RSPO_m00865); carbamoyl-phosphate synthase large subunit: carB; carbamoyl-phosphate synthase small subunit: carA.
- L-Proline <=> (S)-1-Pyrroline-5-carboxylate. L-Proline + NAD+ <=> (S)-1-Pyrroline-5-carboxylate + NADH + H+ (R01248, EC 1.5.1.2). Catalysed by pyrroline-5-carboxylate reductase: proC (RSPO_c00815).
- L-Proline <=> (S)-1-Pyrroline-5-carboxylate. L-Proline + NADP+ <=> (S)-1-Pyrroline-5-carboxylate + NADPH + H+ (R01251, EC 1.5.1.2). Catalysed by pyrroline-5-carboxylate reductase: proC.
